# Microbial metabolism in diverse environments - Colwellia sp. PAMC 21821 (part 2 of 2)
KEGG pathway colw01120
Organism: Colwellia sp. PAMC 21821 (Prokaryotes > Bacteria > other Gammaproteobacteria > Colwellia)
The steps and any description are KEGG's general ones. This genome's genes are matched to them by orthology.

## Further reactions
L-Glutamate <=> L-Glutamine. 2 L-Glutamate + NADP+ <=> L-Glutamine + 2-Oxoglutarate + NADPH + H+ (R00114, EC 1.4.1.13). Catalysed by glutamate synthase (NADPH) large chain: gltB, A3Q33_07135; glutamate synthase (NADPH) small chain: A3Q33_06585, gltD.
L-Glutamate <=> 2-Oxoglutarate. L-Glutamate + NAD+ + H2O <=> 2-Oxoglutarate + Ammonia + NADH + H+ (R00243, EC 1.4.1.2). Catalysed by glutamate dehydrogenase: A3Q33_18975.
2-Oxoglutarate <=> Succinyl-CoA. 2-Oxoglutarate + CoA + NAD+ <=> Succinyl-CoA + CO2 + NADH + H+ (R08549, EC 1.2.1.105). Catalysed by 2-oxoglutarate dehydrogenase E1 component: A3Q33_16350; dihydrolipoyl dehydrogenase: A3Q33_05810; 2-oxoglutarate dehydrogenase E2 component (dihydrolipoamide succinyltransferase): A3Q33_16355.
4-Aminobutanoate <=> Succinate semialdehyde. 4-Aminobutanoate + 2-Oxoglutarate <=> Succinate semialdehyde + L-Glutamate (R01648, EC 2.6.1.19). Catalysed by 4-aminobutyrate aminotransferase / (S)-3-amino-2-methylpropionate transaminase / 5-aminovalerate transaminase: A3Q33_13825.
L-Glutamate <=> L-Glutamyl-tRNA(Glu). tRNA(Glu) + L-Glutamate + ATP <=> L-Glutamyl-tRNA(Glu) + Diphosphate + AMP (R05578, EC 6.1.1.17). Catalysed by glutamyl-tRNA synthetase: A3Q33_19290.
L-Glutamyl-tRNA(Glu) <=> (S)-4-Amino-5-oxopentanoate. L-Glutamyl-tRNA(Glu) + NADPH + H+ <=> (S)-4-Amino-5-oxopentanoate + tRNA(Glu) + NADP+ (R04109, EC 1.2.1.70). Catalysed by glutamyl-tRNA reductase: hemA (A3Q33_02480).
(S)-4-Amino-5-oxopentanoate <=> 5-Aminolevulinate. 5-Aminolevulinate <=> (S)-4-Amino-5-oxopentanoate (R02272, EC 5.4.3.8). Catalysed by glutamate-1-semialdehyde 2,1-aminomutase: A3Q33_01960, A3Q33_06360.
5-Aminolevulinate <=> Porphobilinogen. 2 5-Aminolevulinate <=> Porphobilinogen + 2 H2O (R00036, EC 4.2.1.24). Catalysed by porphobilinogen synthase: A3Q33_07925.
Porphobilinogen <=> Hydroxymethylbilane. 4 Porphobilinogen + H2O <=> Hydroxymethylbilane + 4 Ammonia (R00084, EC 2.5.1.61). Catalysed by hydroxymethylbilane synthase: A3Q33_07860.
Hydroxymethylbilane <=> Uroporphyrinogen III. Hydroxymethylbilane <=> Uroporphyrinogen III + H2O (R03165, EC 4.2.1.75). Catalysed by uroporphyrinogen-III synthase: A3Q33_16435.
Uroporphyrinogen III <=> Precorrin 2. 2 S-Adenosyl-L-methionine + Uroporphyrinogen III <=> 2 S-Adenosyl-L-homocysteine + Precorrin 2 (R03194, EC 2.1.1.107). Catalysed by uroporphyrin-III C-methyltransferase / precorrin-2 dehydrogenase / sirohydrochlorin ferrochelatase: A3Q33_10245; uroporphyrin-III C-methyltransferase: A3Q33_20020; uroporphyrin-III C-methyltransferase: A3Q33_07870.
Precorrin 2 <=> Sirohydrochlorin. Precorrin 2 + NAD+ <=> Sirohydrochlorin + NADH + H+ (R03947, EC 1.3.1.76). Catalysed by uroporphyrin-III C-methyltransferase / precorrin-2 dehydrogenase / sirohydrochlorin ferrochelatase: A3Q33_10245.
Isocitrate <=> Glyoxylate. Isocitrate <=> Succinate + Glyoxylate (R00479, EC 4.1.3.1). Catalysed by isocitrate/methylisocitrate lyase: A3Q33_04880.
Isocitrate <=> 2-Oxoglutarate. Isocitrate + NAD+ <=> 2-Oxoglutarate + CO2 + NADH + H+ (R00709, EC 1.1.1.41). Catalysed by isocitrate dehydrogenase (NAD+): A3Q33_15930.
3-Phospho-D-glycerate <=> 3-Phosphonooxypyruvate. 3-Phospho-D-glycerate + NAD+ <=> 3-Phosphonooxypyruvate + NADH + H+ (R01513, EC 1.1.1.95). Catalysed by D-3-phosphoglycerate dehydrogenase / 2-oxoglutarate reductase: A3Q33_04335.
D-Ribose 5-phosphate <=> 5-Phospho-alpha-D-ribose 1-diphosphate. ATP + D-Ribose 5-phosphate <=> AMP + 5-Phospho-alpha-D-ribose 1-diphosphate (R01049, EC 2.7.6.1). Catalysed by ribose-phosphate pyrophosphokinase: A3Q33_02495.
Glutaconyl-1-CoA <=> Crotonoyl-CoA. Glutaconyl-1-CoA <=> Crotonoyl-CoA + CO2 (R03028, EC 1.3.8.6, 7.2.4.5). Catalysed by carboxybiotin decarboxylase: A3Q33_03130.
L-Serine <=> O-Acetyl-L-serine. L-Serine + Acetyl-CoA <=> O-Acetyl-L-serine + CoA (R00586, EC 2.3.1.30). Catalysed by serine O-acetyltransferase: A3Q33_03590, A3Q33_09615.
Hydrogen sulfide + O-Acetyl-L-serine <=> Acetate + L-Cysteine. O-Acetyl-L-serine + Hydrogen sulfide <=> L-Cysteine + Acetate (R00897, EC 2.5.1.47). Catalysed by cysteine synthase: A3Q33_20405.
L-Serine <=> 5,10-Methylenetetrahydromethanopterin. L-Serine + 5,6,7,8-Tetrahydromethanopterin <=> 5,10-Methylenetetrahydromethanopterin + Glycine + H2O (R09099, EC 2.1.2.1). Catalysed by glycine hydroxymethyltransferase: glyA.
2-Phospho-D-glycerate <=> 3-Phospho-D-glycerate (R01518, EC 5.4.2.11, 5.4.2.12). Catalysed by 2,3-bisphosphoglycerate-dependent phosphoglycerate mutase: A3Q33_10895; 2,3-bisphosphoglycerate-independent phosphoglycerate mutase: A3Q33_09815.
alpha-D-Glucose 6-phosphate <=> beta-D-Fructose 6-phosphate (R02740, EC 5.3.1.9). Catalysed by glucose-6-phosphate isomerase: A3Q33_00715, A3Q33_04185, pgi.
4-Maleylacetoacetate <=> 4-Fumarylacetoacetate (R03181, EC 5.2.1.2). Catalysed by maleylacetoacetate isomerase: A3Q33_02890.
4-Hydroxybenzoate <=> Phenol. 4-Hydroxybenzoate <=> Phenol + CO2 (R01238, EC 4.1.1.61). Catalysed by flavin prenyltransferase: A3Q33_06920.
Formate <=> CO2. Formate + NAD+ <=> H+ + CO2 + NADH (R00519, EC 1.17.1.9). Catalysed by formate dehydrogenase major subunit: A3Q33_18160; formate dehydrogenase iron-sulfur subunit: A3Q33_18165; formate dehydrogenase subunit delta: A3Q33_18150; formate dehydrogenase subunit gamma: A3Q33_18170.
S-(Hydroxymethyl)glutathione <=> S-Formylglutathione. S-(Hydroxymethyl)glutathione + NAD+ <=> S-Formylglutathione + NADH + H+ (R06983, EC 1.1.1.284). Catalysed by S-(hydroxymethyl)glutathione dehydrogenase / alcohol dehydrogenase: A3Q33_19690.
S-Formylglutathione <=> Formate. S-Formylglutathione + H2O <=> Formate + Glutathione (R00527, EC 3.1.2.12). Catalysed by S-formylglutathione hydrolase: A3Q33_19685.
D-Gluconic acid <=> 2-Keto-D-gluconic acid. D-Gluconic acid + FAD <=> 2-Keto-D-gluconic acid + FADH2 (R01741, EC 1.1.99.3). Catalysed by gluconate 2-dehydrogenase gamma chain: A3Q33_09005.
L-Aspartate 4-semialdehyde <=> (2S,4S)-4-Hydroxy-2,3,4,5-tetrahydrodipicolinate. L-Aspartate 4-semialdehyde + Pyruvate <=> (2S,4S)-4-Hydroxy-2,3,4,5-tetrahydrodipicolinate + H2O (R10147, EC 4.3.3.7). Catalysed by 4-hydroxy-tetrahydrodipicolinate synthase: A3Q33_02330.
3-Hydroxypimeloyl-CoA <=> 3-Oxopimeloyl-CoA. 3-Hydroxypimeloyl-CoA + NAD+ <=> 3-Oxopimeloyl-CoA + NADH + H+ (R05305, EC 1.1.1.35). Catalysed by 3-hydroxyacyl-CoA dehydrogenase / enoyl-CoA hydratase / 3-hydroxybutyryl-CoA epimerase: fadJ; 3-hydroxyacyl-CoA dehydrogenase / enoyl-CoA hydratase / 3-hydroxybutyryl-CoA epimerase / enoyl-CoA isomerase: fadB; 3-hydroxyacyl-CoA dehydrogenase: A3Q33_00935.
3-Oxopimeloyl-CoA <=> Glutaryl-CoA. 3-Oxopimeloyl-CoA + CoA <=> Glutaryl-CoA + Acetyl-CoA (R05586, EC 2.3.1.16). Catalysed by acetyl-CoA acyltransferase: fadA.
Xanthine <=> Urate. Xanthine + NAD+ + H2O <=> Urate + NADH + H+ (R02103, EC 1.17.1.4). Catalysed by xanthine dehydrogenase small subunit: A3Q33_19590; xanthine dehydrogenase large subunit: A3Q33_19585.
5-Hydroxyisourate <=> 5-Hydroxy-2-oxo-4-ureido-2,5-dihydro-1H-imidazole-5-carboxylate. 5-Hydroxyisourate + H2O <=> 5-Hydroxy-2-oxo-4-ureido-2,5-dihydro-1H-imidazole-5-carboxylate (R06601, EC 3.5.2.17). Catalysed by 5-hydroxyisourate hydrolase: A3Q33_19570, A3Q33_19610.
5-Hydroxy-2-oxo-4-ureido-2,5-dihydro-1H-imidazole-5-carboxylate <=> (S)-Allantoin. 5-Hydroxy-2-oxo-4-ureido-2,5-dihydro-1H-imidazole-5-carboxylate <=> (S)-Allantoin + CO2 (R06604, EC 4.1.1.97). Catalysed by 2-oxo-4-hydroxy-4-carboxy-5-ureidoimidazoline decarboxylase: A3Q33_19575.
(S)-Allantoin <=> Allantoate. (S)-Allantoin + H2O <=> Allantoate (R02425, EC 3.5.2.5). Catalysed by allantoinase: A3Q33_19630.
Ammonia <=> L-Glutamine. ATP + L-Glutamate + Ammonia <=> ADP + Orthophosphate + L-Glutamine (R00253, EC 6.3.1.2). Catalysed by glutamine synthetase: glnA (A3Q33_10340), A3Q33_13835, A3Q33_19455.
(S)-Ureidoglycine <=> (S)-Ureidoglycolate. (S)-Ureidoglycine + H2O <=> (S)-Ureidoglycolate + Ammonia (R05554, EC 3.5.3.26). Catalysed by (S)-ureidoglycine aminohydrolase: A3Q33_19600.
Acrylic acid <=> Propenoyl-CoA. Acetyl-CoA + Acrylic acid <=> Acetate + Propenoyl-CoA (R05509, EC 2.8.3.12). Catalysed by glutaconate CoA-transferase, subunit B: A3Q33_18675.
Acrylic acid <=> Acrylamide. Acrylic acid + Ammonia <=> Acrylamide + H2O (R05551, EC 3.5.1.4). Catalysed by amidase: A3Q33_05160, A3Q33_18635.
3'-Phosphoadenylyl sulfate <=> Adenylyl sulfate. 3'-Phosphoadenylyl sulfate + H2O <=> Adenylyl sulfate + Orthophosphate (R00508, EC 3.1.3.7). Catalysed by 3'(2'), 5'-bisphosphate nucleotidase: A3Q33_10730.
Sulfite <=> Sulfate. Sulfite + Oxygen + H2O <=> Sulfate + Hydrogen peroxide (R00533, EC 1.8.3.1). Catalysed by sulfite oxidase: A3Q33_01970.
O-Succinyl-L-homoserine + Hydrogen sulfide <=> L-Homocysteine + Succinate (R01288, EC 2.5.1.48). Catalysed by cystathionine gamma-synthase: A3Q33_10010.
Thiosulfate <=> Sulfite. Thiosulfate + Cyanide ion <=> Sulfite + Thiocyanate (R01931, EC 2.8.1.1). Catalysed by thiosulfate/3-mercaptopyruvate sulfurtransferase: A3Q33_10570; thiosulfate sulfurtransferase: A3Q33_09345.
D-Glucose 1-phosphate <=> UDP-glucose. UTP + D-Glucose 1-phosphate <=> Diphosphate + UDP-glucose (R00289, EC 2.7.7.9). Catalysed by UTP--glucose-1-phosphate uridylyltransferase: A3Q33_04195.
O-Phospho-L-serine <=> L-Serine. O-Phospho-L-serine + H2O <=> L-Serine + Orthophosphate (R00582, EC 3.1.3.3). Catalysed by phosphoserine phosphatase: A3Q33_14170.
Ethanol <=> Acetaldehyde. Ethanol + NAD+ <=> Acetaldehyde + NADH + H+ (R00754, EC 1.1.1.1). Catalysed by S-(hydroxymethyl)glutathione dehydrogenase / alcohol dehydrogenase: A3Q33_19690.
D-Fructose 1-phosphate <=> Glycerone phosphate. D-Fructose 1-phosphate <=> Glycerone phosphate + D-Glyceraldehyde (R02568, EC 4.1.2.13). Catalysed by fructose-bisphosphate aldolase, class II: A3Q33_04685, A3Q33_15025, A3Q33_18130.
alpha-D-Glucose <=> beta-D-Glucose (R01602, EC 5.1.3.3). Catalysed by aldose 1-epimerase: A3Q33_00805, A3Q33_11710, A3Q33_17440, A3Q33_17895, A3Q33_17920, A3Q33_18115.
D-Glucono-1,5-lactone <=> D-Gluconic acid. D-Glucono-1,5-lactone + H2O <=> D-Gluconic acid (R01519, EC 3.1.1.17). Catalysed by gluconolactonase: A3Q33_17425, A3Q33_18080.
beta-D-Glucose <=> beta-D-Glucose 6-phosphate. ATP + beta-D-Glucose <=> ADP + beta-D-Glucose 6-phosphate (R01600, EC 2.7.1.2). Catalysed by glucokinase: A3Q33_16770.
alpha-D-Glucose <=> alpha-D-Glucose 6-phosphate. ATP + alpha-D-Glucose <=> ADP + alpha-D-Glucose 6-phosphate (R01786, EC 2.7.1.2). Catalysed by glucokinase: A3Q33_16770.
D-Glucose 1-phosphate <=> alpha-D-Glucose 6-phosphate (R00959, EC 5.4.2.2). Catalysed by phosphoglucomutase: A3Q33_00745, A3Q33_13525.
Butanal <=> Butanoyl-CoA. Butanal + CoA + NAD+ <=> Butanoyl-CoA + NADH + H+ (R01172, EC 1.2.1.10, 1.2.1.87). Catalysed by acetaldehyde/propanal dehydrogenase: A3Q33_18580.
Butanoyl-CoA <=> Crotonoyl-CoA. Butanoyl-CoA + NAD+ <=> Crotonoyl-CoA + NADH + H+ (R01171, EC 1.3.1.44). Catalysed by enoyl-[acyl-carrier protein] reductase / trans-2-enoyl-CoA reductase (NAD+): A3Q33_03250.
Benzoyl phosphate <=> Benzoate. Benzoyl phosphate + H2O <=> Benzoate + Orthophosphate (R01421, EC 3.6.1.7). Catalysed by acylphosphatase: A3Q33_15250.
(25S)-3-Oxocholest-4-en-26-oyl-CoA <=> 3-Oxocholest-4,24-dien-26-oyl-CoA. (25S)-3-Oxocholest-4-en-26-oyl-CoA + Acceptor <=> 3-Oxocholest-4,24-dien-26-oyl-CoA + Reduced acceptor (R13463, EC 1.3.99.-). Catalysed by 3-oxocholest-4-en-26-oyl-CoA dehydrogenase alpha subunit: A3Q33_18755; 3-oxocholest-4-en-26-oyl-CoA dehydrogenase beta subunit: A3Q33_18770.
Pyridoxamine <=> Pyridoxal. Pyridoxamine + H2O + Oxygen <=> Pyridoxal + Ammonia + Hydrogen peroxide (R01710, EC 1.4.3.5). Catalysed by pyridoxamine 5'-phosphate oxidase: A3Q33_03125.
Pyridoxine <=> Pyridoxal. Pyridoxine + Oxygen <=> Pyridoxal + Hydrogen peroxide (R01711, EC 1.4.3.5). Catalysed by pyridoxamine 5'-phosphate oxidase: A3Q33_03125.
L-Homoserine <=> O-Phospho-L-homoserine. ATP + L-Homoserine <=> ADP + O-Phospho-L-homoserine (R01771, EC 2.7.1.39). Catalysed by homoserine kinase: A3Q33_11825.
O-Phospho-L-homoserine <=> L-Threonine. O-Phospho-L-homoserine + H2O <=> L-Threonine + Orthophosphate (R01466, EC 4.2.3.1). Catalysed by threonine synthase: A3Q33_11830.
L-Threonine <=> Glycine. L-Threonine <=> Glycine + Acetaldehyde (R00751, EC 4.1.2.48). Catalysed by threonine aldolase: A3Q33_12070.
L-Homoserine <=> L-Aspartate 4-semialdehyde. L-Homoserine + NAD+ <=> L-Aspartate 4-semialdehyde + NADH + H+ (R01773, EC 1.1.1.3). Catalysed by homoserine dehydrogenase: A3Q33_12275; bifunctional aspartokinase / homoserine dehydrogenase 1: thrA; bifunctional aspartokinase / homoserine dehydrogenase 2: A3Q33_10015.
L-Homoserine <=> L-Aspartate 4-semialdehyde. L-Homoserine + NADP+ <=> L-Aspartate 4-semialdehyde + NADPH + H+ (R01775, EC 1.1.1.3). Catalysed by homoserine dehydrogenase: A3Q33_12275; bifunctional aspartokinase / homoserine dehydrogenase 1: thrA; bifunctional aspartokinase / homoserine dehydrogenase 2: A3Q33_10015.
L-Homoserine <=> O-Succinyl-L-homoserine. Succinyl-CoA + L-Homoserine <=> CoA + O-Succinyl-L-homoserine (R01777, EC 2.3.1.46). Catalysed by homoserine O-succinyltransferase/O-acetyltransferase: A3Q33_14110.
Androstenedione <=> Androsta-1,4-diene-3,17-dione. Androstenedione + Acceptor <=> Androsta-1,4-diene-3,17-dione + Reduced acceptor (R09884, EC 1.3.99.4). Catalysed by 3-oxosteroid 1-dehydrogenase: A3Q33_18535.
Androsta-1,4-diene-3,17-dione <=> 9alpha-Hydroxyandrosta-1,4-diene-3,17-dione. Androsta-1,4-diene-3,17-dione + 2 Reduced ferredoxin + 2 H+ + Oxygen <=> 9alpha-Hydroxyandrosta-1,4-diene-3,17-dione + 2 Oxidized ferredoxin + H2O (R09860, EC 1.14.15.30). Catalysed by 3-ketosteroid 9alpha-monooxygenase subunit A: A3Q33_18555; 3-ketosteroid 9alpha-monooxygenase subunit B: A3Q33_18810.
3-Hydroxy-9,10-secoandrosta-1,3,5(10)-triene-9,17-dione <=> 3,4-Dihydroxy-9,10-secoandrosta-1,3,5(10)-triene-9,17-dione. 3-Hydroxy-9,10-secoandrosta-1,3,5(10)-triene-9,17-dione + Reduced FMN + Oxygen <=> 3,4-Dihydroxy-9,10-secoandrosta-1,3,5(10)-triene-9,17-dione + FMN + H2O (R09819, EC 1.14.14.12). Catalysed by 3-hydroxy-9,10-secoandrosta-1,3,5(10)-triene-9,17-dione monooxygenase: A3Q33_18815.
3,4-Dihydroxy-9,10-secoandrosta-1,3,5(10)-triene-9,17-dione <=> 3-Hydroxy-5,9,17-trioxo-4,5:9,10-disecoandrosta-1(10),2-dien-4-oate. 3,4-Dihydroxy-9,10-secoandrosta-1,3,5(10)-triene-9,17-dione + Oxygen <=> 3-Hydroxy-5,9,17-trioxo-4,5:9,10-disecoandrosta-1(10),2-dien-4-oate (R04597, EC 1.13.11.25). Catalysed by 3,4-dihydroxy-9,10-secoandrosta-1,3,5(10)-triene-9,17-dione 4,5-dioxygenase: A3Q33_18685.
Links 3-Hydroxy-5,9,17-trioxo-4,5:9,10-disecoandrosta-1(10),2-dien-4-oate and 3-[(3aS,4S,7aS)-7a-Methyl-1,5-dioxo-octahydro-1H-inden-4-yl]propanoate. 3-Hydroxy-5,9,17-trioxo-4,5:9,10-disecoandrosta-1(10),2-dien-4-oate + H2O <=> 3-[(3aS,4S,7aS)-7a-Methyl-1,5-dioxo-octahydro-1H-inden-4-yl]propanoate + (2Z,4Z)-2-Hydroxyhexa-2,4-dienoate (R09883, EC 3.7.1.17). Catalysed by 4,5:9,10-diseco-3-hydroxy-5,9,17-trioxoandrosta-1(10),2-diene-4-oate hydrolase: A3Q33_18715.
epsilon-Caprolactone <=> 6-Hydroxyhexanoic acid. epsilon-Caprolactone + H2O <=> 6-Hydroxyhexanoic acid (R03751, EC 3.1.1.17). Catalysed by gluconolactonase: A3Q33_17425, A3Q33_18080.
N-Succinyl-LL-2,6-diaminoheptanedioate <=> LL-2,6-Diaminoheptanedioate. N-Succinyl-LL-2,6-diaminoheptanedioate + H2O <=> Succinate + LL-2,6-Diaminoheptanedioate (R02734, EC 3.5.1.18). Catalysed by succinyl-diaminopimelate desuccinylase: A3Q33_19965.
LL-2,6-Diaminoheptanedioate <=> meso-2,6-Diaminoheptanedioate (R02735, EC 5.1.1.7). Catalysed by diaminopimelate epimerase: dapF (A3Q33_07840).
meso-2,6-Diaminoheptanedioate <=> L-Lysine. meso-2,6-Diaminoheptanedioate <=> L-Lysine + CO2 (R00451, EC 4.1.1.20). Catalysed by diaminopimelate decarboxylase: A3Q33_07845.
L-Fuculose 1-phosphate <=> (S)-Lactaldehyde + Glycerone phosphate. L-Fuculose 1-phosphate <=> Glycerone phosphate + (S)-Lactaldehyde (R02262, EC 4.1.2.17). Catalysed by L-fuculose-phosphate aldolase: A3Q33_02975.
3-Hydroxy-3-(4-methylpent-3-en-1-yl)glutaryl-CoA <=> 7-Methyl-3-oxo-6-octenoyl-CoA. 3-Hydroxy-3-(4-methylpent-3-en-1-yl)glutaryl-CoA <=> 7-Methyl-3-oxo-6-octenoyl-CoA + Acetate (R08090, EC 4.1.3.4). Catalysed by hydroxymethylglutaryl-CoA lyase: A3Q33_15535.
7-Methyl-3-oxo-6-octenoyl-CoA <=> 5-Methylhex-4-enoyl-CoA + Acetyl-CoA. 7-Methyl-3-oxo-6-octenoyl-CoA + CoA <=> 5-Methylhex-4-enoyl-CoA + Acetyl-CoA (R08091, EC 2.3.1.16). Catalysed by acetyl-CoA acyltransferase: fadA.
(2E)-5-Methylhexa-2,4-dienoyl-CoA <=> 3-Hydroxy-5-methylhex-4-enoyl-CoA. (2E)-5-Methylhexa-2,4-dienoyl-CoA + H2O <=> 3-Hydroxy-5-methylhex-4-enoyl-CoA (R08093, EC 4.2.1.17). Catalysed by enoyl-CoA hydratase: A3Q33_04025, A3Q33_18785; 3-hydroxyacyl-CoA dehydrogenase / enoyl-CoA hydratase / 3-hydroxybutyryl-CoA epimerase: fadJ; 3-hydroxyacyl-CoA dehydrogenase / enoyl-CoA hydratase / 3-hydroxybutyryl-CoA epimerase / enoyl-CoA isomerase: fadB.
3-Hydroxy-5-methylhex-4-enoyl-CoA <=> 5-Methyl-3-oxo-4-hexenoyl-CoA. 3-Hydroxy-5-methylhex-4-enoyl-CoA + NAD+ <=> 5-Methyl-3-oxo-4-hexenoyl-CoA + NADH + H+ (R08094, EC 1.1.1.35). Catalysed by 3-hydroxyacyl-CoA dehydrogenase / enoyl-CoA hydratase / 3-hydroxybutyryl-CoA epimerase: fadJ; 3-hydroxyacyl-CoA dehydrogenase / enoyl-CoA hydratase / 3-hydroxybutyryl-CoA epimerase / enoyl-CoA isomerase: fadB.
5-Methyl-3-oxo-4-hexenoyl-CoA <=> 3-Methylcrotonyl-CoA. 5-Methyl-3-oxo-4-hexenoyl-CoA + CoA <=> 3-Methylcrotonyl-CoA + Acetyl-CoA (R08095, EC 2.3.1.16). Catalysed by acetyl-CoA acyltransferase: fadA.
O-Phospho-L-serine <=> 3-Phosphonooxypyruvate. O-Phospho-L-serine + 2-Oxoglutarate <=> 3-Phosphonooxypyruvate + L-Glutamate (R04173, EC 2.6.1.52). Catalysed by phosphoserine aminotransferase: A3Q33_16600.
2,3,4,5-Tetrahydrodipicolinate <=> (2S,4S)-4-Hydroxy-2,3,4,5-tetrahydrodipicolinate. 2,3,4,5-Tetrahydrodipicolinate + NAD+ + H2O <=> (2S,4S)-4-Hydroxy-2,3,4,5-tetrahydrodipicolinate + NADH + H+ (R04198, EC 1.17.1.8). Catalysed by 4-hydroxy-tetrahydrodipicolinate reductase: A3Q33_00635.
2,3,4,5-Tetrahydrodipicolinate <=> (2S,4S)-4-Hydroxy-2,3,4,5-tetrahydrodipicolinate. 2,3,4,5-Tetrahydrodipicolinate + NADP+ + H2O <=> (2S,4S)-4-Hydroxy-2,3,4,5-tetrahydrodipicolinate + NADPH + H+ (R04199, EC 1.17.1.8). Catalysed by 4-hydroxy-tetrahydrodipicolinate reductase: A3Q33_00635.
2,3,4,5-Tetrahydrodipicolinate <=> N-Succinyl-2-L-amino-6-oxoheptanedioate. Succinyl-CoA + 2,3,4,5-Tetrahydrodipicolinate + H2O <=> CoA + N-Succinyl-2-L-amino-6-oxoheptanedioate (R04365, EC 2.3.1.117). Catalysed by 2,3,4,5-tetrahydropyridine-2,6-dicarboxylate N-succinyltransferase: A3Q33_06540, dapD (A3Q33_16055).
N-Succinyl-LL-2,6-diaminoheptanedioate <=> N-Succinyl-2-L-amino-6-oxoheptanedioate. N-Succinyl-LL-2,6-diaminoheptanedioate + 2-Oxoglutarate <=> N-Succinyl-2-L-amino-6-oxoheptanedioate + L-Glutamate (R04475, EC 2.6.1.17). Catalysed by acetylornithine/N-succinyldiaminopimelate aminotransferase: A3Q33_06960.
Ethanol <=> Acetaldehyde. Ethanol + 2 Ferricytochrome c <=> 2 Ferrocytochrome c + Acetaldehyde + 2 H+ (R05198, EC 1.1.2.8). Catalysed by alcohol dehydrogenase (cytochrome c): A3Q33_01080.
1,2-Dichloroethane <=> 2-Chloroethanol. 1,2-Dichloroethane + H2O <=> 2-Chloroethanol + Hydrochloric acid (R05284, EC 3.8.1.5). Catalysed by haloalkane dehalogenase: A3Q33_17385.
2-Chloroethanol <=> Chloroacetaldehyde. 2-Chloroethanol + 2 Ferricytochrome c <=> Chloroacetaldehyde + 2 Ferrocytochrome c + 2 H+ (R05285, EC 1.1.2.8). Catalysed by alcohol dehydrogenase (cytochrome c): A3Q33_01080.
Chloroacetaldehyde <=> Chloroacetic acid. Chloroacetaldehyde + NAD+ + H2O <=> Chloroacetic acid + NADH + H+ (R05286, EC 1.2.1.3). Catalysed by aldehyde dehydrogenase (NAD+): A3Q33_05695, A3Q33_19475.
Chloroacetic acid <=> Glycolate. Chloroacetic acid + H2O <=> Glycolate + Hydrochloric acid (R05287, EC 3.8.1.2). Catalysed by 2-haloacid dehalogenase: A3Q33_08595.
trans-1,3-Dichloropropene <=> trans-3-Chloro-2-propene-1-ol. trans-1,3-Dichloropropene + H2O <=> trans-3-Chloro-2-propene-1-ol + Hydrochloric acid (R05367, EC 3.8.1.5). Catalysed by haloalkane dehalogenase: A3Q33_17385.
trans-3-Chloro-2-propene-1-ol <=> trans-3-Chloroallyl aldehyde. trans-3-Chloro-2-propene-1-ol + NAD+ <=> trans-3-Chloroallyl aldehyde + NADH + H+ (R05233, EC 1.1.1.1). Catalysed by S-(hydroxymethyl)glutathione dehydrogenase / alcohol dehydrogenase: A3Q33_19690.
trans-3-Chloroallyl aldehyde <=> trans-3-Chloroacrylic acid. trans-3-Chloroallyl aldehyde + H2O <=> trans-3-Chloroacrylic acid + 2 H+ (R05237, EC 1.2.1.3). Catalysed by aldehyde dehydrogenase (NAD+): A3Q33_05695, A3Q33_19475.
cis-1,3-Dichloropropene <=> cis-3-Chloro-2-propene-1-ol. cis-1,3-Dichloropropene + H2O <=> cis-3-Chloro-2-propene-1-ol + Hydrochloric acid (R05368, EC 3.8.1.5). Catalysed by haloalkane dehalogenase: A3Q33_17385.
cis-3-Chloro-2-propene-1-ol <=> cis-3-Chloroallyl aldehyde. cis-3-Chloro-2-propene-1-ol + NAD+ <=> cis-3-Chloroallyl aldehyde + NADH + H+ (R05234, EC 1.1.1.1). Catalysed by S-(hydroxymethyl)glutathione dehydrogenase / alcohol dehydrogenase: A3Q33_19690.
cis-3-Chloroallyl aldehyde <=> cis-3-Chloroacrylic acid. cis-3-Chloroallyl aldehyde + H2O <=> cis-3-Chloroacrylic acid + 2 H+ (R05238, EC 1.2.1.3). Catalysed by aldehyde dehydrogenase (NAD+): A3Q33_05695, A3Q33_19475.
1,3,4,6-Tetrachloro-1,4-cyclohexadiene <=> 2,4,5-Trichloro-2,5-cyclohexadiene-1-ol. 1,3,4,6-Tetrachloro-1,4-cyclohexadiene + H2O <=> 2,4,5-Trichloro-2,5-cyclohexadiene-1-ol + Hydrochloric acid (R05369, EC 3.8.1.5). Catalysed by haloalkane dehalogenase: A3Q33_17385.
2,4,5-Trichloro-2,5-cyclohexadiene-1-ol <=> 2,5-Dichloro-2,5-cyclohexadiene-1,4-diol. 2,4,5-Trichloro-2,5-cyclohexadiene-1-ol + H2O <=> 2,5-Dichloro-2,5-cyclohexadiene-1,4-diol + Hydrochloric acid (R05370, EC 3.8.1.5). Catalysed by haloalkane dehalogenase: A3Q33_17385.
Benzoylacetyl-CoA <=> Benzoyl-CoA. Benzoylacetyl-CoA + CoA <=> Benzoyl-CoA + Acetyl-CoA (R05506, EC 2.3.1.16). Catalysed by acetyl-CoA acyltransferase: fadA.
1-Hydroxymethylnaphthalene <=> 1-Naphthaldehyde. 1-Hydroxymethylnaphthalene + NAD+ <=> 1-Naphthaldehyde + NADH + H+ (R06917, EC 1.1.1.1). Catalysed by S-(hydroxymethyl)glutathione dehydrogenase / alcohol dehydrogenase: A3Q33_19690.
(2-Naphthyl)methanol <=> 2-Naphthaldehyde. (2-Naphthyl)methanol + NAD+ <=> 2-Naphthaldehyde + NADH + H+ (R06927, EC 1.1.1.1). Catalysed by S-(hydroxymethyl)glutathione dehydrogenase / alcohol dehydrogenase: A3Q33_19690.
2-Phenylacetamide <=> Phenylacetic acid. 2-Phenylacetamide + H2O <=> Phenylacetic acid + Ammonia (R02540, EC 3.5.1.4). Catalysed by amidase: A3Q33_05160, A3Q33_18635.
beta-1,2,3,4,5,6-Hexachlorocyclohexane <=> beta-2,3,4,5,6-Pentachlorocyclohexanol. beta-1,2,3,4,5,6-Hexachlorocyclohexane + H2O <=> beta-2,3,4,5,6-Pentachlorocyclohexanol + Hydrochloric acid (R07669, EC 3.8.1.5). Catalysed by haloalkane dehalogenase: A3Q33_17385.
beta-2,3,4,5,6-Pentachlorocyclohexanol <=> beta-2,3,5,6-Tetrachloro-1,4-cyclohexanediol. beta-2,3,4,5,6-Pentachlorocyclohexanol + H2O <=> beta-2,3,5,6-Tetrachloro-1,4-cyclohexanediol + Hydrochloric acid (R07670, EC 3.8.1.5). Catalysed by haloalkane dehalogenase: A3Q33_17385.
Benzamide <=> Benzoate. Benzamide + H2O <=> Benzoate + Ammonia (R05590, EC 3.5.1.4). Catalysed by amidase: A3Q33_05160, A3Q33_18635.
Trinitrotoluene <=> 4-Hydroxylamino-2,6-dinitrotoluene. Trinitrotoluene + 2 NADPH + 2 H+ <=> 4-Hydroxylamino-2,6-dinitrotoluene + 2 NADP+ + H2O (R08014, EC 1.-.-.-). Catalysed by N-ethylmaleimide reductase: A3Q33_18800.
Trinitrotoluene <=> 4-Hydroxylamino-2,6-dinitrotoluene. Trinitrotoluene + 2 NADH + 2 H+ <=> 4-Hydroxylamino-2,6-dinitrotoluene + 2 NAD+ + H2O (R08017, EC 1.-.-.-). Catalysed by N-ethylmaleimide reductase: A3Q33_18800.
Trinitrotoluene <=> 2-Hydroxylamino-4,6-dinitrotoluene. Trinitrotoluene + 2 NADH + 2 H+ <=> 2-Hydroxylamino-4,6-dinitrotoluene + 2 NAD+ + H2O (R08042, EC 1.-.-.-). Catalysed by N-ethylmaleimide reductase: A3Q33_18800.
D-erythro-3-Hydroxyaspartate <=> Glyoxylate + Glycine. D-erythro-3-Hydroxyaspartate <=> Glycine + Glyoxylate (R09718, EC 4.1.3.41). Catalysed by 3-hydroxy-D-aspartate aldolase: A3Q33_19535.
(R)-Lactate <=> Methylglyoxal. (R)-Lactate <=> Methylglyoxal + H2O (R09796, EC 4.2.1.130). Catalysed by D-lactate dehydratase / protein deglycase: A3Q33_20280.
3,24-Dioxocholest-4-en-26-oyl-CoA <=> 3-Oxochol-4-en-24-oyl-CoA. 3,24-Dioxocholest-4-en-26-oyl-CoA + CoA <=> 3-Oxochol-4-en-24-oyl-CoA + Propanoyl-CoA (R13467, EC 2.3.1.16). Catalysed by acetyl-CoA acyltransferase: fadA.
3,22-Dioxochol-4-en-24-oyl-CoA <=> 3-Oxopregnene-20-carboxyl-CoA. 3,22-Dioxochol-4-en-24-oyl-CoA + CoA <=> 3-Oxopregnene-20-carboxyl-CoA + Acetyl-CoA (R13471, EC 2.3.1.16). Catalysed by acetyl-CoA acyltransferase: fadA.
3-Oxo-4,17-pregnadiene-20-carboxyl-CoA <=> 17-Hydroxy-3-oxo-4-pregnene-20-carboxyl-CoA. 3-Oxo-4,17-pregnadiene-20-carboxyl-CoA + H2O <=> 17-Hydroxy-3-oxo-4-pregnene-20-carboxyl-CoA (R13473, EC 4.2.1.-). Catalysed by 3-oxo-4,17-pregnadiene-20-carboxyl-CoA hydratase alpha subunit: A3Q33_18775; 3-oxo-4,17-pregnadiene-20-carboxyl-CoA hydratase beta subunit: A3Q33_18765.
17-Hydroxy-3-oxo-4-pregnene-20-carboxyl-CoA <=> Androstenedione. 17-Hydroxy-3-oxo-4-pregnene-20-carboxyl-CoA <=> Androstenedione + Propanoyl-CoA (R13474, EC 4.1.3.-). Catalysed by 17-hydroxy-3-oxo-4-pregnene-20-carboxyl-CoA lyase: A3Q33_18760.
3-[(3aS,4S,5R,7aS)-5-Hydroxy-7a-methyl-1-oxooctahydro-1H-inden-4-yl]-3-oxopropanoyl-CoA <=> (3aS,4S,5R,7aS)-5-Hydroxy-7a-methyl-1-oxooctahydro-1H-indene-4-carboxyl-CoA + Acetyl-CoA. 3-[(3aS,4S,5R,7aS)-5-Hydroxy-7a-methyl-1-oxooctahydro-1H-inden-4-yl]-3-oxopropanoyl-CoA + CoA <=> (3aS,4S,5R,7aS)-5-Hydroxy-7a-methyl-1-oxooctahydro-1H-indene-4-carboxyl-CoA + Acetyl-CoA (R13479, EC 2.3.1.16). Catalysed by acetyl-CoA acyltransferase: fadA.
9-Carboxy-6-methyl-3,7-dioxononanoyl-CoA <=> 7-Carboxy-4-methyl-5-oxoheptanoyl-CoA. 9-Carboxy-6-methyl-3,7-dioxononanoyl-CoA + CoA <=> 7-Carboxy-4-methyl-5-oxoheptanoyl-CoA + Acetyl-CoA (R13483, EC 2.3.1.16). Catalysed by acetyl-CoA acyltransferase: fadA.

## Other genes on the map
A3Q33_03555: 2Fe-2S ferredoxin [K04755]
A3Q33_13240: cupin [K26933; EC 4.2.99.25]

## Modules complete in this genome
Pentose phosphate pathway (Pentose phosphate cycle) (M00004)
Pentose phosphate pathway, oxidative phase, glucose-6P => ribulose-5P (M00006)
Pentose phosphate pathway, non-oxidative phase, fructose-6P => ribose-5P (M00007)
Entner-Doudoroff pathway, glucose-6P => glyceraldehyde-3P + pyruvate (M00008)
Assimilatory sulfate reduction, sulfate => H2S (M00176)
Dissimilatory nitrate reduction, nitrate => ammonia (M00530)
CAM (Crassulacean acid metabolism), dark (M00168)
Methylcitrate cycle (M00982)
